Pathway: 2-Oxocarboxylic acid metabolism - Enterobacter hormaechei subsp. hormaechei
KEGG pathway eclz01210
Organism: Enterobacter hormaechei subsp. hormaechei (Prokaryotes > Bacteria > Enterobacteria > Enterobacter)
Genes are placed on KEGG's reference pathway by orthology. The organism may not use every step.
Class: Pathway map

2-Oxocarboxylic acids, also called 2-oxo acids and alpha-keto acids, are the most elementary set of metabolites that includes pyruvate (2-oxopropanoate), 2-oxobutanoate, oxaloacetate (2-oxosuccinate) and 2-oxoglutarate. This diagram illustrates the architecture of chain extension and modification reaction modules for 2-oxocarboxylic acids. The chain extension module RM001 is a tricarboxylic pathway where acetyl-CoA derived carbon is used to extend the chain length by one. The chain modification modules RM002 (including RM032) and RM033, together with a reductive amination step (RC00006 or RC00036), generate basic and branched-chain amino acids, respectively. The modification module RM030 is used in the biosynthesis of glucosinolates, a class of plant secondary metabolites, for conversion to oxime followed by addition of thio-glucose moiety. Furthermore, the chain extension from 2-oxoadipate to 2-oxosuberate is followed by coenzyme B biosynthesis in methonogenic archaea.

Valine/isoleucine biosynthesis, pyruvate => valine / 2-oxobutanoate => isoleucine (module M00019, complete in this genome)
1. Pyruvate => (S)-2-Acetolactate. (S)-2-Acetolactate + CO2 <=> 2 Pyruvate (R00226, EC 2.2.1.6). Catalysed by acetolactate synthase I/II/III large subunit: LI64_00200, LI64_03685, LI64_06065, LI64_17525, LI64_21145; acetolactate synthase I/III small subunit: LI64_00205, ilvH (LI64_03690); acetolactate synthase II small subunit: ilvM (LI64_21140).
2. (S)-2-Acetolactate <=> 3-Hydroxy-3-methyl-2-oxobutanoic acid (R05071, EC 1.1.1.86). Catalysed by ketol-acid reductoisomerase: LI64_21115.
3. 3-Hydroxy-3-methyl-2-oxobutanoic acid => (R)-2,3-Dihydroxy-3-methylbutanoate. (R)-2,3-Dihydroxy-3-methylbutanoate + NADP+ <=> 3-Hydroxy-3-methyl-2-oxobutanoic acid + NADPH + H+ (R04440, EC 1.1.1.86). Catalysed by ketol-acid reductoisomerase: LI64_21115.
* Alternative to steps 2-3: (S)-2-Acetolactate => (R)-2,3-Dihydroxy-3-methylbutanoate. (R)-2,3-Dihydroxy-3-methylbutanoate + NADP+ <=> (S)-2-Acetolactate + NADPH + H+ (R04439, EC 1.1.1.86). Catalysed by ketol-acid reductoisomerase: LI64_21115.
4. (R)-2,3-Dihydroxy-3-methylbutanoate => 3-Methyl-2-oxobutanoic acid. (R)-2,3-Dihydroxy-3-methylbutanoate <=> 3-Methyl-2-oxobutanoic acid + H2O (R04441, EC 4.2.1.9). Catalysed by dihydroxy-acid dehydratase: LI64_21130.
5. 3-Methyl-2-oxobutanoic acid <=> L-Valine. L-Valine + 2-Oxoglutarate <=> 3-Methyl-2-oxobutanoic acid + L-Glutamate (R01214, EC 2.6.1.42). Catalysed by branched-chain amino acid aminotransferase: LI64_21135.
6. New starting compound: 2-Oxobutanoate => (S)-2-Aceto-2-hydroxybutanoate. Pyruvate + 2-Oxobutanoate <=> (S)-2-Aceto-2-hydroxybutanoate + CO2 (R08648, EC 2.2.1.6). Catalysed by acetolactate synthase I/II/III large subunit: LI64_00200, LI64_03685, LI64_06065, LI64_17525, LI64_21145; acetolactate synthase I/III small subunit: LI64_00205, ilvH; acetolactate synthase II small subunit: ilvM.
7. (S)-2-Aceto-2-hydroxybutanoate <=> (R)-3-Hydroxy-3-methyl-2-oxopentanoate (R05069, EC 1.1.1.86). Catalysed by ketol-acid reductoisomerase: LI64_21115.
8. (R)-3-Hydroxy-3-methyl-2-oxopentanoate => (R)-2,3-Dihydroxy-3-methylpentanoate. (R)-2,3-Dihydroxy-3-methylpentanoate + NADP+ <=> (R)-3-Hydroxy-3-methyl-2-oxopentanoate + NADPH + H+ (R05068, EC 1.1.1.86). Catalysed by ketol-acid reductoisomerase: LI64_21115.
9. (R)-2,3-Dihydroxy-3-methylpentanoate => (S)-3-Methyl-2-oxopentanoic acid. (R)-2,3-Dihydroxy-3-methylpentanoate <=> (S)-3-Methyl-2-oxopentanoic acid + H2O (R05070, EC 4.2.1.9). Catalysed by dihydroxy-acid dehydratase: LI64_21130.
10. (S)-3-Methyl-2-oxopentanoic acid <=> L-Isoleucine. L-Isoleucine + 2-Oxoglutarate <=> (S)-3-Methyl-2-oxopentanoic acid + L-Glutamate (R02199, EC 2.6.1.42). Catalysed by branched-chain amino acid aminotransferase: LI64_21135.

Citrate cycle, first carbon oxidation, oxaloacetate => 2-oxoglutarate (module M00010, complete in this genome)
1. Oxaloacetate + Acetyl-CoA => Citrate. Citrate + CoA <=> Acetyl-CoA + H2O + Oxaloacetate (R00351, EC 2.3.3.1). Catalysed by citrate synthase: gltA (LI64_06715).
2. Citrate => Isocitrate. Citrate <=> cis-Aconitate + H2O (R01325, EC 4.2.1.3). Catalysed by aconitate hydratase: LI64_12020; aconitate hydratase 2 / 2-methylisocitrate dehydratase: LI64_03900. Then: Isocitrate <=> cis-Aconitate + H2O (R01900, EC 4.2.1.3). Catalysed by aconitate hydratase: LI64_12020; aconitate hydratase 2 / 2-methylisocitrate dehydratase: LI64_03900. Alternatively: Citrate <=> Isocitrate (R01324, EC 4.2.1.3). Catalysed by aconitate hydratase: LI64_12020; aconitate hydratase 2 / 2-methylisocitrate dehydratase: LI64_03900.
3. Isocitrate => 2-Oxoglutarate. Isocitrate + NADP+ <=> Oxalosuccinate + NADPH + H+ (R01899, EC 1.1.1.42). Catalysed by isocitrate dehydrogenase: LI64_08820. Then: Oxalosuccinate <=> 2-Oxoglutarate + CO2 (R00268, EC 1.1.1.42). Catalysed by isocitrate dehydrogenase: LI64_08820. Alternatively: Isocitrate + NADP+ <=> 2-Oxoglutarate + CO2 + NADPH + H+ (R00267, EC 1.1.1.42). Catalysed by isocitrate dehydrogenase: LI64_08820.

Ornithine biosynthesis, glutamate => ornithine (module M00028, complete in this genome)
1. L-Glutamate => N-Acetyl-L-glutamate. Acetyl-CoA + L-Glutamate <=> CoA + N-Acetyl-L-glutamate (R00259, EC 2.3.1.1). Catalysed by amino-acid N-acetyltransferase: LI64_17000.
2. N-Acetyl-L-glutamate => N-Acetyl-L-glutamate 5-phosphate. ATP + N-Acetyl-L-glutamate <=> ADP + N-Acetyl-L-glutamate 5-phosphate (R02649, EC 2.7.2.8). Catalysed by acetylglutamate kinase: LI64_21240.
3. N-Acetyl-L-glutamate 5-phosphate => N-Acetyl-L-glutamate 5-semialdehyde. N-Acetyl-L-glutamate 5-semialdehyde + Orthophosphate + NADP+ <=> N-Acetyl-L-glutamate 5-phosphate + NADPH + H+ (R03443, EC 1.2.1.38). Catalysed by N-acetyl-gamma-glutamyl-phosphate reductase: LI64_21245.
4. N-Acetyl-L-glutamate 5-semialdehyde => N-Acetylornithine. N-Acetylornithine + 2-Oxoglutarate <=> N-Acetyl-L-glutamate 5-semialdehyde + L-Glutamate (R02283, EC 2.6.1.11). Catalysed by acetylornithine/N-succinyldiaminopimelate aminotransferase: argD (LI64_19920).
5. N-Acetylornithine => L-Ornithine. N-Acetylornithine + H2O <=> Acetate + L-Ornithine (R00669, EC 3.5.1.16). Catalysed by acetylornithine deacetylase: LI64_21250.

Leucine biosynthesis, 2-oxoisovalerate => 2-oxoisocaproate (module M00432, complete in this genome)
1. 3-Methyl-2-oxobutanoic acid + Acetyl-CoA => alpha-Isopropylmalate. alpha-Isopropylmalate + CoA <=> Acetyl-CoA + 3-Methyl-2-oxobutanoic acid + H2O (R01213, EC 2.3.3.13). Catalysed by 2-isopropylmalate synthase: LI64_03675, LI64_16330.
2. alpha-Isopropylmalate => (2R,3S)-3-Isopropylmalate. alpha-Isopropylmalate <=> 2-Isopropylmaleate + H2O (R03968, EC 4.2.1.33). Catalysed by 3-isopropylmalate/(R)-2-methylmalate dehydratase large subunit: LI64_03665; 3-isopropylmalate/(R)-2-methylmalate dehydratase small subunit: leuD (LI64_03660). Then: (2R,3S)-3-Isopropylmalate <=> 2-Isopropylmaleate + H2O (R04001, EC 4.2.1.33). Catalysed by 3-isopropylmalate/(R)-2-methylmalate dehydratase large subunit: LI64_03665; 3-isopropylmalate/(R)-2-methylmalate dehydratase small subunit: leuD.
3. (2R,3S)-3-Isopropylmalate => 4-Methyl-2-oxopentanoate. (2R,3S)-3-Isopropylmalate + NAD+ <=> (2S)-2-Isopropyl-3-oxosuccinate + NADH + H+ (R04426, EC 1.1.1.85). Catalysed by 3-isopropylmalate dehydrogenase: LI64_03670. Then: 4-Methyl-2-oxopentanoate + CO2 <=> (2S)-2-Isopropyl-3-oxosuccinate (R01652). Non-enzymatic.

Pyruvate oxidation, pyruvate => acetyl-CoA (module M00307, complete in this genome)
1. Pyruvate + Thiamin diphosphate => 2-(alpha-Hydroxyethyl)thiamine diphosphate. Pyruvate + Thiamin diphosphate <=> 2-(alpha-Hydroxyethyl)thiamine diphosphate + CO2 (R00014, EC 1.2.4.1, 2.2.1.6). Catalysed by pyruvate dehydrogenase E1 component: aceE (LI64_03870); acetolactate synthase I/II/III large subunit: LI64_00200, LI64_03685, LI64_06065, LI64_17525, LI64_21145; acetolactate synthase I/III small subunit: LI64_00205, ilvH; acetolactate synthase II small subunit: ilvM.
2. 2-(alpha-Hydroxyethyl)thiamine diphosphate + Enzyme N6-(lipoyl)lysine <=> [Dihydrolipoyllysine-residue acetyltransferase] S-acetyldihydrolipoyllysine + Thiamin diphosphate (R03270, EC 1.2.4.1). Catalysed by pyruvate dehydrogenase E1 component: aceE.
3. [Dihydrolipoyllysine-residue acetyltransferase] S-acetyldihydrolipoyllysine => Acetyl-CoA + Enzyme N6-(dihydrolipoyl)lysine. Acetyl-CoA + Enzyme N6-(dihydrolipoyl)lysine <=> CoA + [Dihydrolipoyllysine-residue acetyltransferase] S-acetyldihydrolipoyllysine (R02569, EC 2.3.1.12). Catalysed by pyruvate dehydrogenase E2 component (dihydrolipoyllysine-residue acetyltransferase): aceF (LI64_03875).
* Alternative to steps 1-3: Pyruvate => Acetyl-CoA. Pyruvate + CoA + NAD+ <=> Acetyl-CoA + CO2 + NADH + H+ (R00209, EC 1.2.1.104). Catalysed by pyruvate dehydrogenase E1 component: aceE; dihydrolipoyl dehydrogenase: LI64_03880; pyruvate dehydrogenase E2 component (dihydrolipoyllysine-residue acetyltransferase): aceF. Alternatively: 2 Reduced ferredoxin + Acetyl-CoA + CO2 + 2 H+ <=> 2 Oxidized ferredoxin + Pyruvate + CoA (R01196, EC 1.2.7.1). Catalysed by pyruvate-ferredoxin/flavodoxin oxidoreductase: LI64_10705. Alternatively: Pyruvate + CoA + Oxidized flavodoxin <=> Acetyl-CoA + CO2 + Reduced flavodoxin (R10866, EC 1.2.8.1). Catalysed by pyruvate-ferredoxin/flavodoxin oxidoreductase: LI64_10705.
4. Enzyme N6-(dihydrolipoyl)lysine => Enzyme N6-(lipoyl)lysine. Enzyme N6-(dihydrolipoyl)lysine + NAD+ <=> Enzyme N6-(lipoyl)lysine + NADH + H+ (R07618, EC 1.8.1.4). Catalysed by dihydrolipoyl dehydrogenase: LI64_03880.

Ectoine biosynthesis, aspartate => ectoine (module M00033, partly present)
1. L-Aspartate => 4-Phospho-L-aspartate. ATP + L-Aspartate <=> ADP + 4-Phospho-L-aspartate (R00480, EC 2.7.2.4). Catalysed by aspartate kinase: LI64_01580.
2. 4-Phospho-L-aspartate => L-Aspartate 4-semialdehyde. L-Aspartate 4-semialdehyde + Orthophosphate + NADP+ <=> 4-Phospho-L-aspartate + NADPH + H+ (R02291, EC 1.2.1.11). Catalysed by aspartate-semialdehyde dehydrogenase: LI64_20195.
3. L-Aspartate 4-semialdehyde => L-2,4-Diaminobutanoate. L-Glutamate + L-Aspartate 4-semialdehyde <=> 2-Oxoglutarate + L-2,4-Diaminobutanoate (R06977, EC 2.6.1.76). Catalysed by diaminobutyrate-2-oxoglutarate transaminase: LI64_14185.
4. L-2,4-Diaminobutanoate => N(gamma)-Acetyldiaminobutyrate. Reaction R06978. No gene is listed for this step.
5. N(gamma)-Acetyldiaminobutyrate => Ectoine. Reaction R06979. No gene is listed for this step.

Isoleucine biosynthesis, pyruvate => 2-oxobutanoate (module M00535, partly present)
1. Pyruvate => (R)-2-Methylmalate. Reaction R07399. No gene is listed for this step.
2. (R)-2-Methylmalate => 2-Methylmaleate. (R)-2-Methylmalate <=> 2-Methylmaleate + H2O (R03896, EC 4.2.1.35). Catalysed by 3-isopropylmalate/(R)-2-methylmalate dehydratase large subunit: LI64_03665; 3-isopropylmalate/(R)-2-methylmalate dehydratase small subunit: leuD.
3. 2-Methylmaleate => D-erythro-3-Methylmalate. 2-Methylmaleate + H2O <=> D-erythro-3-Methylmalate (R03898, EC 4.2.1.35). Catalysed by 3-isopropylmalate/(R)-2-methylmalate dehydratase large subunit: LI64_03665; 3-isopropylmalate/(R)-2-methylmalate dehydratase small subunit: leuD.
4. D-erythro-3-Methylmalate => 2-Oxobutanoate. 2-Oxobutanoate + CO2 + NADH + H+ <=> D-erythro-3-Methylmalate + NAD+ (R00994, EC 1.1.1.85). Catalysed by 3-isopropylmalate dehydrogenase: LI64_03670.

Further reactions
* 2-Oxoglutarate <=> L-Glutamate. L-Alanine + 2-Oxoglutarate <=> Pyruvate + L-Glutamate (R00258, EC 2.6.1.2). Catalysed by alanine-synthesizing transaminase: LI64_14800.
* Links 2-Oxoglutarate + L-Phenylalanine and L-Glutamate + Phenylpyruvate. L-Phenylalanine + 2-Oxoglutarate <=> Phenylpyruvate + L-Glutamate (R00694, EC 2.6.1.1). Catalysed by aspartate aminotransferase: LI64_07910.
* Links 2-Oxoglutarate + L-Tyrosine and L-Glutamate + 3-(4-Hydroxyphenyl)pyruvate. L-Tyrosine + 2-Oxoglutarate <=> 3-(4-Hydroxyphenyl)pyruvate + L-Glutamate (R00734, EC 2.6.1.1). Catalysed by aspartate aminotransferase: LI64_07910.
* 2-Oxoglutarate => Succinyl-CoA. 2-Oxoglutarate + CoA + NAD+ <=> Succinyl-CoA + CO2 + NADH + H+ (R08549, EC 1.2.1.105). Catalysed by 2-oxoglutarate dehydrogenase E1 component: LI64_06740; dihydrolipoyl dehydrogenase: LI64_03880; 2-oxoglutarate dehydrogenase E2 component (dihydrolipoamide succinyltransferase): LI64_06745.
* 2-Oxoadipate => Glutaryl-CoA. 2-Oxoadipate + CoA + NAD+ <=> Glutaryl-CoA + CO2 + NADH + H+ (R01933, EC 1.2.1.-). Catalysed by dihydrolipoyl dehydrogenase: LI64_03880; 2-oxoglutarate dehydrogenase E2 component (dihydrolipoamide succinyltransferase): LI64_06745.
* (S)-2-Acetolactate => (R)-Acetoin. (S)-2-Acetolactate <=> (R)-Acetoin + CO2 (R02948, EC 4.1.1.5). Catalysed by acetolactate decarboxylase: LI64_06060.
* 3-Methyl-2-oxobutanoic acid => 2-Methylpropanoyl-CoA. 3-Methyl-2-oxobutanoic acid + CoA + NAD+ <=> 2-Methylpropanoyl-CoA + CO2 + NADH + H+ (R01210, EC 1.2.1.25). Catalysed by dihydrolipoyl dehydrogenase: LI64_03880.
* 2-Oxobutanoate <=> (S)-2-Aminobutanoate. (S)-2-Aminobutanoate + 2-Oxoglutarate <=> 2-Oxobutanoate + L-Glutamate (R10991, EC 2.6.1.42). Catalysed by branched-chain amino acid aminotransferase: LI64_21135.
* (S)-3-Methyl-2-oxopentanoic acid => (S)-2-Methylbutanoyl-CoA. (S)-3-Methyl-2-oxopentanoic acid + CoA + NAD+ <=> (S)-2-Methylbutanoyl-CoA + CO2 + NADH + H+ (R03171, EC 1.2.1.25). Catalysed by dihydrolipoyl dehydrogenase: LI64_03880.
* Oxaloacetate <=> L-Aspartate. L-Aspartate + 2-Oxoglutarate <=> Oxaloacetate + L-Glutamate (R00355, EC 2.6.1.1). Catalysed by aspartate aminotransferase: LI64_07910.
* alpha-Isopropylmalate => (2R,3S)-3-Isopropylmalate. (2R,3S)-3-Isopropylmalate <=> alpha-Isopropylmalate (R10170, EC 4.2.1.33). Catalysed by 3-isopropylmalate/(R)-2-methylmalate dehydratase large subunit: LI64_03665; 3-isopropylmalate/(R)-2-methylmalate dehydratase small subunit: leuD.
* (2R,3S)-3-Isopropylmalate => 4-Methyl-2-oxopentanoate. (2R,3S)-3-Isopropylmalate + NAD+ <=> 4-Methyl-2-oxopentanoate + CO2 + NADH + H+ (R10052, EC 1.1.1.85). Catalysed by 3-isopropylmalate dehydrogenase: LI64_03670.
* 4-Methyl-2-oxopentanoate <=> L-Leucine. L-Leucine + 2-Oxoglutarate <=> 4-Methyl-2-oxopentanoate + L-Glutamate (R01090, EC 2.6.1.42). Catalysed by branched-chain amino acid aminotransferase: LI64_21135.
* 4-Methyl-2-oxopentanoate => 3-Methylbutanoyl-CoA. 4-Methyl-2-oxopentanoate + CoA + NAD+ <=> 3-Methylbutanoyl-CoA + CO2 + NADH + H+ (R01651, EC 1.2.1.25). Catalysed by dihydrolipoyl dehydrogenase: LI64_03880.
* 2-(2'-Methylthio)ethylmalic acid <=> 3-(2'-Methylthio)ethylmalic acid (R08620, EC 4.2.1.170). Catalysed by 3-isopropylmalate/(R)-2-methylmalate dehydratase large subunit: LI64_03665.
* Links 2-Oxo-5-methylthiopentanoic acid and Homomethionine. 2-Oxo-5-methylthiopentanoic acid + L-Amino acid <=> Homomethionine + 2-Oxo acid (R08622, EC 2.6.1.-). Catalysed by branched-chain amino acid aminotransferase: LI64_21135.
* 2-(3'-Methylthio)propylmalic acid <=> 3-(3'-Methylthio)propylmalic acid (R08624, EC 4.2.1.170). Catalysed by 3-isopropylmalate/(R)-2-methylmalate dehydratase large subunit: LI64_03665.
* Links 2-Oxo-6-methylthiohexanoic acid and Dihomomethionine. 2-Oxo-6-methylthiohexanoic acid + L-Amino acid <=> Dihomomethionine + 2-Oxo acid (R08626, EC 2.6.1.-). Catalysed by branched-chain amino acid aminotransferase: LI64_21135.
* 2-(4'-Methylthio)butylmalic acid <=> 3-(4'-Methylthio)butylmalic acid (R08628, EC 4.2.1.170). Catalysed by 3-isopropylmalate/(R)-2-methylmalate dehydratase large subunit: LI64_03665.
* 2-(5'-Methylthio)pentylmalic acid <=> 3-(5'-Methylthio)pentylmalic acid (R08634, EC 4.2.1.170). Catalysed by 3-isopropylmalate/(R)-2-methylmalate dehydratase large subunit: LI64_03665.
* 2-(6'-Methylthio)hexylmalic acid <=> 3-(6'-Methylthio)hexylmalic acid (R08641, EC 4.2.1.170). Catalysed by 3-isopropylmalate/(R)-2-methylmalate dehydratase large subunit: LI64_03665.
* 2-(7'-Methylthio)heptylmalic acid <=> 3-(7'-Methylthio)heptylmalic acid (R08645, EC 4.2.1.170). Catalysed by 3-isopropylmalate/(R)-2-methylmalate dehydratase large subunit: LI64_03665.

Modules complete in this genome
* Valine/isoleucine biosynthesis, pyruvate => valine / 2-oxobutanoate => isoleucine (M00019)
* Ornithine biosynthesis, glutamate => ornithine (M00028)
* Citrate cycle, first carbon oxidation, oxaloacetate => 2-oxoglutarate (M00010)
* Citrate cycle, second carbon oxidation, 2-oxoglutarate => oxaloacetate (M00011)
* Leucine biosynthesis, 2-oxoisovalerate => 2-oxoisocaproate (M00432)
* Pyruvate oxidation, pyruvate => acetyl-CoA (M00307)

Related pathways
* Citrate cycle (TCA cycle); Arginine biosynthesis; Alanine, aspartate and glutamate metabolism; Glycine, serine and threonine metabolism; Cysteine and methionine metabolism; Valine, leucine and isoleucine biosynthesis; Lysine biosynthesis; Lysine degradation; Pyruvate metabolism; Propanoate metabolism; Methane metabolism
